# Vitamin B6 metabolism - Pseudomonas sp. 31-12
KEGG pathway pssz00750
Organism: Pseudomonas sp. 31-12 (Prokaryotes > Bacteria > other Gammaproteobacteria > Pseudomonas)
Genes are placed on KEGG's reference pathway by orthology. The organism may not use every step.
Only part of this genome's gene assignments is listed here.
Class: Metabolism > Metabolism of cofactors and vitamins

Reactions:
* D-Erythrose 4-phosphate <=> 4-Phospho-D-erythronate. D-Erythrose 4-phosphate + NAD+ + H2O <=> 4-Phospho-D-erythronate + NADH + H+ (R01825, EC 1.2.1.72). Catalysed by D-erythrose 4-phosphate dehydrogenase: epd (DJ564_30385).
* Pyridoxine phosphate => Pyridoxal phosphate. Pyridoxine phosphate + Oxygen <=> Hydrogen peroxide + Pyridoxal phosphate (R00278, EC 1.4.3.5). Catalysed by pyridoxamine 5'-phosphate oxidase: pdxH (DJ564_07360).
* Pyridoxine <=> Pyridoxal. Pyridoxine + Oxygen <=> Pyridoxal + Hydrogen peroxide (R01711, EC 1.4.3.5). Catalysed by pyridoxamine 5'-phosphate oxidase: pdxH.
* Pyridoxamine phosphate => Pyridoxal phosphate. Pyridoxamine phosphate + H2O + Oxygen <=> Pyridoxal phosphate + Ammonia + Hydrogen peroxide (R00277, EC 1.4.3.5). Catalysed by pyridoxamine 5'-phosphate oxidase: pdxH.
* Pyridoxamine <=> Pyridoxal. Pyridoxamine + H2O + Oxygen <=> Pyridoxal + Ammonia + Hydrogen peroxide (R01710, EC 1.4.3.5). Catalysed by pyridoxamine 5'-phosphate oxidase: pdxH.
